Squalene and cholesterol synthesis in Listeria monocytogenes J0161
Subsystem of Listeria_monocytogenes_J0161_FSL_R2_499 (opencobra/cobratoolbox), a genome-scale metabolic model of Listeria monocytogenes J0161. It holds 5 reactions and 5 genes.

1. Hydroxymethylglutaryl CoA synthase (HMGCOAS), EC 2.3.3.10
   H+ + CoA + Hydroxymethylglutaryl-CoA ⇌ H2O + Acetyl-CoA + Acetoacetyl-CoA  (cytosol)
   Genes: 393130.11.peg.1460

2. mevalonate kinase (atp) cytosol (MEVK1c)
   ATP + (R)-mevalonate → H+ + ADP + (R)-5-phosphonatomevalonate(3-)  (cytosol)
   Genes: 393130.11.peg.11

3. phosphomevalonate kinase, cytosol (PMEVKc)
   ATP + (R)-5-phosphonatomevalonate(3-) → ADP + (R)-5-Diphosphomevalonate  (cytosol)
   Genes: 393130.11.peg.13

4. diphosphomevalonate decarboxylase, cytosol (DPMVDc)
   ATP + (R)-5-Diphosphomevalonate → CO2 + phosphate + ADP + Isopentenyl diphosphate  (cytosol)
   Genes: 393130.11.peg.12

5. isopentenyl-diphosphate D-isomerase (IPDDI), EC 5.3.3.2
   Isopentenyl diphosphate ⇌ Dimethylallyl diphosphate  (cytosol)
   Genes: 393130.11.peg.1427

Genes: 393130.11.peg.12, 393130.11.peg.1460, 393130.11.peg.1427, 393130.11.peg.11, 393130.11.peg.13